# DNA replication - Listeria monocytogenes SLCC2372 (serotype 1/2c)
KEGG pathway lmx03030
Organism: Listeria monocytogenes SLCC2372 (serotype 1/2c) (Prokaryotes > Bacteria > Bacilli > Listeria)
Derived from the reference map by orthology, which does not show that the pathway is active here.
Class: Genetic Information Processing > Replication and repair

[Genes]
  dnaE (LMOSLCC2372_1637): DNA polymerase III, alpha subunit [K02337; EC 2.7.7.7]
  polC (LMOSLCC2372_1381): DNA polymerase III, alpha chain, Gram-positive type [K03763; EC 2.7.7.7]
  dnaX (LMOSLCC2372_2783): DNA polymerase III, gamma and tau subunits [K02343; EC 2.7.7.7]
  holB (LMOSLCC2372_0163): DNA polymerase III, delta subunit [K02341; EC 2.7.7.7]
  holA (LMOSLCC2372_1543): DNA polymerase III, delta subunit [K02340; EC 2.7.7.7]
  dnaN (LMOSLCC2372_0002): DNA polymerase III, beta subunit [K02338; EC 2.7.7.7]
  dnaC (LMOSLCC2372_0054): replicative DNA helicase [K02314; EC 5.6.2.3]
  dnaG (LMOSLCC2372_1517): DNA primase [K02316; EC 2.7.7.101]
  LMOSLCC2372_2366: single-stranded DNA-binding protein [K03111]
  ssb-1 (LMOSLCC2372_0045): single-strand binding protein [K03111]
  ssb-2 (LMOSLCC2372_2586): single-strand binding protein [K03111]
  rnhA (LMOSLCC2372_1946): ribonuclease HI [K03469; EC 3.1.26.4]
  rnhB (LMOSLCC2372_1334): ribonuclease HII [K03470; EC 3.1.26.4]
  rnhC (LMOSLCC2372_1224): ribonuclease HIII [K03471; EC 3.1.26.4]
  polA (LMOSLCC2372_1628): DNA polymerase I [K02335; EC 2.7.7.7]
  ligA (LMOSLCC2372_1824): DNA ligase, NAD-dependent [K01972; EC 6.5.1.2]
